1263763.3 (emmamglass/Bacterial_Pathogens_GENRE_Database): Transport
Organism: Mycoplasmoides pneumoniae M1139
41 reactions.
The model file names no subsystems; reactions are grouped by the subsystem or pathway that their identifiers have in BiGG, VMH, KEGG or MetaCyc, so a group may be only a fragment of its pathway.

- L-Valine [extracellular] <=> L-Valine [cytosol]. Branched chain amino acid:H+ symporter (Valine), no gene assigned.
- Glycerophosphoglycerol [extracellular] <=> Glycerophosphoglycerol [cytosol]. glycerophoglycerol transport via diffusion (extracellular to periplasm), no gene assigned.
- 2 H+ [extracellular] + Mg [extracellular] <=> Mg [cytosol] + 2 H+ [cytosol]. magnesium (Mg+2) transport in/out via proton antiport (periplasm), no gene assigned.
- TPP [extracellular] <=> TPP [cytosol]. Mitochondrial thiamine pyrophosphate carrier 1, no gene assigned.
- 3MOP [extracellular] <=> 3MOP [cytosol]. 3-Methyl-2-oxopentanoate transport, diffusion, mitochondrial, no gene assigned.
- Sulfite [extracellular] + 3 methymenaquinol 7 [extracellular] <=> H2S [cytosol] + 3 methylmenaquinone 7 [cytosol] + 3 H2O [cytosol]. Sulfite Reductase (methylmenaquinone), no gene assigned.
- methymenaquinol 7 [extracellular] + 2 Co3+ [extracellular] <=> 2 H+ [cytosol] + 2 Co2+ [cytosol] + methylmenaquinone 7 [cytosol]. Co(III) Reductase: S. oneidensis, no gene assigned.
- H+ [extracellular] + Co2+ [extracellular] <=> H+ [cytosol] + Co2+ [cytosol]. cobalt (Co+2) transport out via proton antiport (periplasm), no gene assigned.
- Episterol [extracellular] <=> Episterol [cytosol]. ATP-dependent permease AUS1, no gene assigned.
- Ca2+ [extracellular] + Na+ [extracellular] <=> Ca2+ [cytosol] + Na+ [cytosol]. calcium / sodium antiporter (1:1), no gene assigned.
- 3 H+ [extracellular] <=> ATP [cytosol] + ADP [cytosol] + 3 H+ [cytosol]. Adp/Atp Transporter, Glyxoxysome, no gene assigned.
- Mn2+ [extracellular] + H+ [extracellular] <=> Mn2+ [cytosol] + H+ [cytosol]. manganese transport in via proton symport (EC 2.A.55.-.-), no gene assigned.
- 2 H+ [extracellular] + K+ [extracellular] <=> 2 H+ [cytosol] + K+ [cytosol]. electrogenic potassium:proton antiport, no gene assigned.
- FADH2 [extracellular] <=> FADH2 [cytosol]. Intracellular_FADH2_transport, no gene assigned.
- Oxidized glutathione [extracellular] <=> Oxidized glutathione [cytosol]. glutathione (ox) transport via diffusion (extracellular to periplasm), no gene assigned.
- PRPP [extracellular] <=> PRPP [cytosol]. PRPP reversible transport, mitochondrial, no gene assigned.
- 2 H+ [extracellular] + 2 L-Histidine [extracellular] <=> 2 H+ [cytosol] + 2 L-Histidine [cytosol]. Cotransport of L-histidine and H+, no gene assigned.
- Dethiobiotin [extracellular] <=> Dethiobiotin [cytosol]. Transport of dethiobiotin, mitochondrial, no gene assigned.
- N2 [extracellular] <=> N2 [cytosol]. Nitrogen exchange, diffusion, no gene assigned.
- Squalene 2,3-oxide [extracellular] <=> Squalene 2,3-oxide [cytosol]. Squalene-2,3-epoxide endoplamic reticular transport, no gene assigned.
- 3-Methyl-2-oxobutanoate [extracellular] <=> 3-Methyl-2-oxobutanoate [cytosol]. 3-methyl-2-oxobutanoate transport, diffusion, mitochondrial, no gene assigned.
- L-met-L-ala [extracellular] <=> L-met-L-ala [cytosol]. Dipeptide transport (met-ala), no gene assigned.
- hexacosanoate [extracellular] <=> hexacosanoate [cytosol]. fatty acid peroxisomal transport, no gene assigned.
- H+ [extracellular] + L-Threonine [extracellular] <=> H+ [cytosol] + L-Threonine [cytosol]. Trans-Rxnbwi-115637.Ce.Maizeexp.Thr_Thr, no gene assigned.
- 2 H+ [extracellular] + 2 L-Cysteine [extracellular] <=> 2 H+ [cytosol] + 2 L-Cysteine [cytosol]. Cotransport of L-cysteine and H+, no gene assigned.
- 2 L-Serine [extracellular] + 2 H+ [extracellular] <=> 2 L-Serine [cytosol] + 2 H+ [cytosol]. Cotransport of L-serine and H+, no gene assigned.
- L-Lysine [extracellular] + H+ [extracellular] <=> L-Lysine [cytosol] + H+ [cytosol]. L-Lysine Transport Out Via Proton Antiport Reversible, no gene assigned.
- H+ [extracellular] + L-Isoleucine [extracellular] <=> H+ [cytosol] + L-Isoleucine [cytosol]. Trans-Rxnbwi-115637.Ce.Maizeexp.Ile_Ile, no gene assigned.
- D-Glucose [extracellular] + Phosphoenolpyruvate [cytosol] => Pyruvate [cytosol] + D-glucose-6-phosphate [cytosol]. D-Glucose Transport Via Pep:Pyr Pts, no gene assigned.
- L-Arginine [extracellular] + L-Glutamine [extracellular] <=> L-Arginine [cytosol] + L-Glutamine [cytosol]. sodium independent glutamine/arginine exchange, no gene assigned.
- 2 Glycine [extracellular] + 2 H+ [extracellular] <=> 2 Glycine [cytosol] + 2 H+ [cytosol]. Cotransport of L-glycine and H+, no gene assigned.
- 2 L-Methionine [extracellular] + 2 H+ [extracellular] <=> 2 L-Methionine [cytosol] + 2 H+ [cytosol]. Cotransport of L-methionine and H+, no gene assigned.
- 2 H+ [extracellular] + 2 L-Leucine [extracellular] <=> 2 H+ [cytosol] + 2 L-Leucine [cytosol]. Cotransport of L-leucine and H+, no gene assigned.
- 2 Cl- [extracellular] + H+ [extracellular] <=> H+ [cytosol] + 2 Cl- [cytosol]. Chloride/Proton Antiport, no gene assigned.
- L-Aspartate [extracellular] + 3 H+ [extracellular] <=> L-Aspartate [cytosol] + 3 H+ [cytosol]. L-asparate transport via proton symport (3 H), no gene assigned.
- L-Tryptophan [extracellular] + H+ [extracellular] <=> L-Tryptophan [cytosol] + H+ [cytosol]. Trans-Rxnbwi-115637.Ce.Maizeexp.Trp_Trp (EC 2.A.3.1.-), no gene assigned.
- L-Glutamate [extracellular] + L-Proline [extracellular] <=> L-Glutamate [cytosol] + L-Proline [cytosol]. -, no gene assigned.
- 2 L-Alanine [extracellular] + 2 H+ [extracellular] <=> 2 L-Alanine [cytosol] + 2 H+ [cytosol]. Cotransport of L-alanine and H+, no gene assigned.
- 2 L-Phenylalanine [extracellular] + 2 H+ [extracellular] <=> 2 L-Phenylalanine [cytosol] + 2 H+ [cytosol]. Cotransport of L-phenylalanine and H+, no gene assigned.
- H+ [extracellular] + L-Asparagine [extracellular] <=> H+ [cytosol] + L-Asparagine [cytosol]. Trans-Rxnbwi-115637.Ce.Maizeexp.Asn_Asn, no gene assigned.
- L-Tyrosine [extracellular] + H+ [extracellular] <=> H+ [cytosol] + L-Tyrosine [cytosol]. Trans-Rxnbwi-115637.Ce.Maizeexp.Tyr_Tyr (EC 2.A.3.1.-), no gene assigned.